Pathway: Propanoate metabolism - Burkholderia sp. FERM BP-3421
KEGG pathway burf00640
Organism: Burkholderia sp. FERM BP-3421 (Prokaryotes > Bacteria > Betaproteobacteria > Burkholderia)
The steps and any description are KEGG's general ones. This genome's genes are matched to them by orthology.
Only part of this genome's gene assignments is listed here.
Class: Metabolism > Carbohydrate metabolism

## Reactions
3-Oxopropanoate => Acetyl-CoA. 3-Oxopropanoate + CoA + NAD+ <=> Acetyl-CoA + CO2 + NADH + H+ (R00705, EC 1.2.1.18, 1.2.1.27). Catalysed by malonate-semialdehyde dehydrogenase (acetylating) / methylmalonate-semialdehyde dehydrogenase: Bsp3421_001790.
3-Oxopropanoate => Acetyl-CoA. 3-Oxopropanoate + CoA + NADP+ <=> Acetyl-CoA + CO2 + NADPH + H+ (R00706, EC 1.2.1.18). Catalysed by malonate-semialdehyde dehydrogenase (acetylating) / methylmalonate-semialdehyde dehydrogenase: Bsp3421_001790.
Oxaloacetate + Propanoyl-CoA <=> 2-Methylcitrate. 2-Methylcitrate + CoA <=> Propanoyl-CoA + Oxaloacetate + H2O (R00931, EC 2.3.3.5). Catalysed by 2-methylcitrate synthase: prpC (Bsp3421_001106).
2-Methylcitrate => 2-Methyl-trans-aconitate. 2-Methylcitrate <=> 2-Methyl-trans-aconitate + H2O (R11263, EC 4.2.1.117). Catalysed by 2-methylcitrate dehydratase (2-methyl-trans-aconitate forming): acnD (Bsp3421_001107).
(2S,3R)-3-Hydroxybutane-1,2,3-tricarboxylate <=> Succinate. (2S,3R)-3-Hydroxybutane-1,2,3-tricarboxylate <=> Pyruvate + Succinate (R00409, EC 4.1.3.30). Catalysed by isocitrate/methylisocitrate lyase: aceA (Bsp3421_003845); methylisocitrate lyase: prpB (Bsp3421_001105).
Propanoyl-CoA <=> Propionyladenylate. Propionyladenylate + CoA <=> AMP + Propanoyl-CoA (R00926, EC 6.2.1.1). Catalysed by acetyl-CoA synthetase: Bsp3421_003794.
Propionyladenylate <=> Propanoate. ATP + Propanoate <=> Diphosphate + Propionyladenylate (R01354, EC 6.2.1.1). Catalysed by acetyl-CoA synthetase: Bsp3421_003794.
Propanoyl phosphate <=> Propanoyl-CoA. Propanoyl-CoA + Orthophosphate <=> Propanoyl phosphate + CoA (R00921, EC 2.3.1.8). Catalysed by phosphate acetyltransferase: Bsp3421_001605.
Enzyme N6-(dihydrolipoyl)lysine => Enzyme N6-(lipoyl)lysine. Enzyme N6-(dihydrolipoyl)lysine + NAD+ <=> Enzyme N6-(lipoyl)lysine + NADH + H+ (R07618, EC 1.8.1.4). Catalysed by dihydrolipoyl dehydrogenase: lpdA (Bsp3421_004498), lpdA (Bsp3421_004710).
Acetyl-CoA => Malonyl-CoA. ATP + Acetyl-CoA + HCO3- <=> ADP + Orthophosphate + Malonyl-CoA (R00742, EC 6.4.1.2). Catalysed by acetyl-CoA carboxylase, biotin carboxylase subunit: accC (Bsp3421_006508); acetyl-CoA carboxylase carboxyl transferase subunit beta: accD (Bsp3421_002721); acetyl-CoA carboxylase biotin carboxyl carrier protein: accB (Bsp3421_006509).
(S)-Methylmalonyl-CoA => Propanoyl-CoA. (S)-Methylmalonyl-CoA <=> Propanoyl-CoA + CO2 (R00923, EC 4.1.1.-). Catalysed by methylmalonyl-CoA decarboxylase: scpB (Bsp3421_001142).
(S)-Methylmalonate semialdehyde => Propanoyl-CoA. (S)-Methylmalonate semialdehyde + CoA + NAD+ <=> Propanoyl-CoA + CO2 + NADH + H+ (R00935, EC 1.2.1.27). Catalysed by malonate-semialdehyde dehydrogenase (acetylating) / methylmalonate-semialdehyde dehydrogenase: Bsp3421_001790.
Succinate <=> Succinyl-CoA. ATP + Succinate + CoA <=> ADP + Orthophosphate + Succinyl-CoA (R00405, EC 6.2.1.5). Catalysed by succinyl-CoA synthetase alpha subunit: sucD (Bsp3421_005342); succinyl-CoA synthetase beta subunit: sucC (Bsp3421_005343).

## Modules complete in this genome
Methylcitrate cycle (M00982)
